One subsystem of Recon3D (esig626/Metabolic_Networks), a genome-scale metabolic model of Homo sapiens: 59 reactions and 21 genes.

reaction | equation | compartment | EC | gene rule | PMID
Beta-N-Acetylglucosaminylglycopeptide Beta-1, 4-Galactosyltransferase, Golgi | 2 Uridine-5'-Diphosphate-D-Galactose + Core 4 → 2 Proton + 2 Uridine Diphosphate + Keratan Sulfate Ii Biosynthesis, Precursor 1 | Golgi apparatus | 2.4.1.38 | B4GALT3 or B4GALT2 or B4GALT2 or B4GALT1 or B4GALT5 | 10747980, 12512857, 1903938, 3094506, 3144273, 9405390, 9435216
Beta-Galactoside Alpha-2, 3-Sialyltransferase | Cytidine-5'-Monophosphate-N-Acetyl-Beta-Neuraminate + Keratan Sulfate Ii Biosynthesis, Precursor 1 → Proton + Keratan Sulfate Ii Boisynthesis, Precursor 2 + Cytidine 5'-Monophosphate | Golgi apparatus | 2.4.99.4 | ST3GAL4 or ST3GAL1 or ST3GAL2 or ST3GAL1 | 10504389, 7901202, 8027041, 8288606, 8920913
N-Acetyllactosaminide Beta-1, 3-N-Acetylglucosaminyltransferase, Golgi Apparatus | Uridine-5'-Diphosphate-N-Acetyl-Alpha-D-Glucosamine + Keratan Sulfate Ii Boisynthesis, Precursor 2 → Proton + Uridine Diphosphate + Keratan Sulfate Ii Biosynthesis, Precursor 3 | Golgi apparatus | 2.4.1.149 | B3GNT4 or B3GNT2 or B4GAT1 or QTGAL or B3GNT8 or B3GNT7 or B3GNT8 or B3GNT2 or B3GNT3 | 10747980, 11042166, 12061784, 12512857, 15560372, 15620693, 9405606
Beta-N-Acetylglucosaminylglycopeptide Beta-1, 4-Galactosyltransferase, Golgi | Uridine-5'-Diphosphate-D-Galactose + Keratan Sulfate Ii Biosynthesis, Precursor 3 → Proton + Uridine Diphosphate + Keratan Sulfate Ii Biosynthesis, Precursor 4 | Golgi apparatus | 2.4.1.38 | B4GALT5 or B4GALT2 or B4GALT3 or B4GALT2 or B4GALT1 | 10747980, 12512857, 1903938, 3094506, 3144273, 9405390, 9435216
N-Acetyllactosaminide Beta-1, 3-N-Acetylglucosaminyltransferase, Golgi Apparatus | Uridine-5'-Diphosphate-N-Acetyl-Alpha-D-Glucosamine + Keratan Sulfate Ii Biosynthesis, Precursor 4 → Proton + Uridine Diphosphate + Keratan Sulfate Ii Biosynthesis, Precursor 5 | Golgi apparatus | 2.4.1.149 | B3GNT2 or B4GAT1 or B3GNT2 or B3GNT8 or B3GNT7 or B3GNT8 or QTGAL or B3GNT4 or B3GNT3 | 10747980, 11042166, 12061784, 12512857, 15560372, 15620693, 9405606
Galactose/N-Acetylglucosamine 6-O-Sulfotransferase, Golgi Apparatus | Keratan Sulfate Ii Biosynthesis, Precursor 5 + 3'-Phosphoadenylyl Sulfate → Proton + Keratan Sulfate Ii Biosynthesis, Precursor 6 + Adenosine 3,5-Bismonophosphate | Golgi apparatus | 2.8.2.5 | CHST5 or CHST2 or CHST5 or CHST4 or CHST6 | 10330415, 10491328, 10913333, 11278593, 12403612, 12855678, 9722682
Beta-N-Acetylglucosaminylglycopeptide Beta-1, 4-Galactosyltransferase, Golgi | Uridine-5'-Diphosphate-D-Galactose + Keratan Sulfate Ii Biosynthesis, Precursor 6 → Proton + Uridine Diphosphate + Keratan Sulfate Ii Biosynthesis, Precursor 7 | Golgi apparatus | 2.4.1.38 | B4GALT3 or B4GALT1 or B4GALT2 or B4GALT2 or B4GALT5 | 10747980, 12512857, 1903938, 3094506, 3144273, 9405390, 9435216
N-Acetyllactosaminide Beta-1, 3-N-Acetylglucosaminyltransferase, Golgi Apparatus | Uridine-5'-Diphosphate-N-Acetyl-Alpha-D-Glucosamine + Keratan Sulfate Ii Biosynthesis, Precursor 7 → Proton + Uridine Diphosphate + Keratan Sulfate Ii Biosynthesis, Precursor 8 | Golgi apparatus | 2.4.1.149 | B3GNT2 or B4GAT1 or B3GNT2 or B3GNT8 or B3GNT7 or B3GNT8 or QTGAL or B3GNT4 or B3GNT3 | 10747980, 11042166, 12061784, 12512857, 15560372, 15620693, 9405606
Galactose/N-Acetylglucosamine 6-O-Sulfotransferase, Golgi Apparatus | Keratan Sulfate Ii Biosynthesis, Precursor 8 + 3'-Phosphoadenylyl Sulfate → Proton + Keratan Sulfate Ii Biosynthesis, Precursor 9 + Adenosine 3,5-Bismonophosphate | Golgi apparatus | 2.8.2.5 | CHST5 or CHST2 or CHST5 or CHST4 or CHST6 | 10330415, 10491328, 10913333, 11278593, 12403612, 12855678, 9722682
Beta-N-Acetylglucosaminylglycopeptide Beta-1, 4-Galactosyltransferase, Golgi | Uridine-5'-Diphosphate-D-Galactose + Keratan Sulfate Ii Biosynthesis, Precursor 9 → Proton + Uridine Diphosphate + Keratan Sulfate Ii Biosynthesis, Precursor 10 | Golgi apparatus | 2.4.1.38 | B4GALT3 or B4GALT1 or B4GALT2 or B4GALT2 or B4GALT5 | 10747980, 12512857, 3094506, 3144273, 9405390, 9435216
Galactose/N-Acetylglucosamine 6-O-Sulfotransferase, Golgi Apparatus | Keratan Sulfate Ii Biosynthesis, Precursor 10 + 3'-Phosphoadenylyl Sulfate → Proton + Adenosine 3,5-Bismonophosphate + Keratan Sulfate Ii (Core 4-Linked) | Golgi apparatus | 2.8.2.5 | CHST1 or CHST3 | 12403612, 8991509, 9405439, 9714738
Beta-Galactoside Alpha-2, 3-Sialyltransferase (Core 2) | Core 2 + Cytidine-5'-Monophosphate-N-Acetyl-Beta-Neuraminate → Proton + Cytidine 5'-Monophosphate + Keratan Sulfate Ii Biosynthesis, Precursor 1 | Golgi apparatus | 2.4.99.4 | ST3GAL4 or ST3GAL1 or ST3GAL2 or ST3GAL1 | 10504389, 7901202, 8027041, 8288606, 8920913
Beta-N-Acetylglucosaminylglycopeptide Beta-1, 4-Galactosyltransferase, Golgi | Uridine-5'-Diphosphate-D-Galactose + Keratan Sulfate Ii Biosynthesis, Precursor 1 → Proton + Uridine Diphosphate + Keratan Sulfate Ii Biosynthesis, Precursor 2 | Golgi apparatus | 2.4.1.38 | B4GALT3 or B4GALT1 or B4GALT2 or B4GALT2 or B4GALT5 | 12512857, 1903938, 3094506, 3144273, 9405390, 9435216
N-Acetyllactosaminide Beta-1, 3-N-Acetylglucosaminyltransferase, Golgi Apparatus | Uridine-5'-Diphosphate-N-Acetyl-Alpha-D-Glucosamine + Keratan Sulfate Ii Biosynthesis, Precursor 2 → Proton + Uridine Diphosphate + Keratan Sulfate Ii Biosynthesis, Precursor 3 | Golgi apparatus | 2.4.1.149 | B4GAT1 or B3GNT2 or B3GNT7 or B3GNT8 or B3GNT8 or QTGAL or B3GNT3 or B3GNT2 or B3GNT4 | 10747980, 11042166, 12061784, 12512857, 15560372, 15620693, 9405606
Beta-N-Acetylglucosaminylglycopeptide Beta-1, 4-Galactosyltransferase, Golgi | Uridine-5'-Diphosphate-D-Galactose + Keratan Sulfate Ii Biosynthesis, Precursor 3 → Proton + Uridine Diphosphate + Keratan Sulfate Ii Biosynthesis, Precursor 4 | Golgi apparatus | 2.4.1.38 | B4GALT3 or B4GALT1 or B4GALT2 or B4GALT2 or B4GALT5 | 12512857, 1903938, 3094506, 3144273, 9405390, 9435216
N-Acetyllactosaminide Beta-1, 3-N-Acetylglucosaminyltransferase, Golgi Apparatus | Uridine-5'-Diphosphate-N-Acetyl-Alpha-D-Glucosamine + Keratan Sulfate Ii Biosynthesis, Precursor 4 → Proton + Uridine Diphosphate + Keratan Sulfate Ii Biosynthesis, Precursor 5 | Golgi apparatus | 2.4.1.149 | B3GNT4 or B3GNT8 or B4GAT1 or QTGAL or B3GNT8 or B3GNT7 or B3GNT3 or B3GNT2 or B3GNT2 | 10747980, 11042166, 12061784, 12512857, 15560372, 15620693, 9405606
Galactose/N-Acetylglucosamine 6-O-Sulfotransferase, Golgi Apparatus | Keratan Sulfate Ii Biosynthesis, Precursor 5 + 3'-Phosphoadenylyl Sulfate → Proton + Keratan Sulfate Ii Biosynthesis, Precursor 6 + Adenosine 3,5-Bismonophosphate | Golgi apparatus | 3.1.6.12 | CHST5 or CHST2 or CHST5 or CHST4 or CHST6 | 10330415, 10491328, 10913333, 11278593, 12403612, 12855678, 9722682
Beta-N-Acetylglucosaminylglycopeptide Beta-1, 4-Galactosyltransferase, Golgi | Uridine-5'-Diphosphate-D-Galactose + Keratan Sulfate Ii Biosynthesis, Precursor 6 → Proton + Uridine Diphosphate + Keratan Sulfate Ii Biosynthesis, Precursor 7 | Golgi apparatus | 2.4.1.38 | B4GALT3 or B4GALT1 or B4GALT2 or B4GALT2 or B4GALT5 | 12512857, 1903938, 3094506, 3144273, 9405390, 9435216
N-Acetyllactosaminide Beta-1, 3-N-Acetylglucosaminyltransferase, Golgi Apparatus | Uridine-5'-Diphosphate-N-Acetyl-Alpha-D-Glucosamine + Keratan Sulfate Ii Biosynthesis, Precursor 7 → Proton + Uridine Diphosphate + Keratan Sulfate Ii Biosynthesis, Precursor 8 | Golgi apparatus | 2.4.1.149 | B3GNT3 or B4GAT1 or B3GNT8 or B3GNT2 or B3GNT4 or B3GNT8 or B3GNT2 or B3GNT7 or QTGAL | 10747980, 11042166, 12061784, 12512857, 15560372, 15620693, 9405606
Galactose/N-Acetylglucosamine 6-O-Sulfotransferase, Golgi Apparatus | Keratan Sulfate Ii Biosynthesis, Precursor 8 + 3'-Phosphoadenylyl Sulfate → Proton + Keratan Sulfate Ii Biosynthesis, Precursor 9 + Adenosine 3,5-Bismonophosphate | Golgi apparatus | - | CHST5 or CHST2 or CHST5 or CHST4 or CHST6 | 10330415, 10491328, 10913333, 11278593, 12403612, 12855678, 9722682
Beta-N-Acetylglucosaminylglycopeptide Beta-1, 4-Galactosyltransferase, Golgi | Uridine-5'-Diphosphate-D-Galactose + Keratan Sulfate Ii Biosynthesis, Precursor 9 → Proton + Uridine Diphosphate + Keratan Sulfate Ii Biosynthesis, Precursor 10 | Golgi apparatus | 2.4.1.38 | B4GALT5 or B4GALT1 or B4GALT2 or B4GALT2 or B4GALT3 | 12512857, 1903938, 3094506, 3144273, 9405390, 9435216
Galactose/N-Acetylglucosamine 6-O-Sulfotransferase, Golgi Apparatus | Keratan Sulfate Ii Biosynthesis, Precursor 10 + 3'-Phosphoadenylyl Sulfate → Proton + Adenosine 3,5-Bismonophosphate + Keratan Sulfate Ii (Core 2-Linked) | Golgi apparatus | - | CHST1 or CHST3 | 12403612, 8991509, 9405439, 9714738
Beta-Galactoside Alpha-2, 3-Sialyltransferase (Complex N-Glycan) | Cytidine-5'-Monophosphate-N-Acetyl-Beta-Neuraminate + {[Galactosyl-(1,4)-N-Acetyl-Glucosaminyl-(1,2)-Mannosyl-(1,3)-],[N-Acetyl-Glucosaminyl-(1,2)-Mannosyl-(1,6)-]Mannosyl-(1,4)-N-Acetyl-Glucosaminyl-(1,4)-[Fucosyl-(1,6)]-N-Acetyl-Glucosaminyl}Asparagine → Proton + Keratan Sulfate I Biosynthesis, Precursor 1 + Cytidine 5'-Monophosphate | Golgi apparatus | 2.4.99.6 | ST3GAL3 or ST3GAL3 or ST3GAL3 or ST3GAL3 or ST3GAL3 or ST3GAL3 or ST3GAL3 or ST3GAL3 or ST3GAL3 or ST3GAL3 or ST3GAL3 | 8333853
N-Acetyllactosaminide Beta-1, 3-N-Acetylglucosaminyltransferase, Golgi Apparatus | Uridine-5'-Diphosphate-N-Acetyl-Alpha-D-Glucosamine + Keratan Sulfate I Biosynthesis, Precursor 1 → Proton + Uridine Diphosphate + Keratan Sulfate I Biosynthesis, Precursor 2 | Golgi apparatus | 2.4.1.149 | B4GAT1 or B3GNT2 or B3GNT7 or B3GNT3 or B3GNT8 or QTGAL or B3GNT8 or B3GNT2 or B3GNT4 | 10747980, 11042166, 12061784, 12512857, 15560372, 15620693, 9405606
Beta-N-Acetylglucosaminylglycopeptide Beta-1, 4-Galactosyltransferase, Golgi | Uridine-5'-Diphosphate-D-Galactose + Keratan Sulfate I Biosynthesis, Precursor 2 → Proton + Uridine Diphosphate + Keratan Sulfate I Biosynthesis, Precursor 3 | Golgi apparatus | 2.4.1.38 | B4GALT3 or B4GALT1 or B4GALT2 or B4GALT2 or B4GALT5 | 12512857, 1903938, 3094506, 3144273, 9405390, 9435216
N-Acetyllactosaminide Beta-1, 3-N-Acetylglucosaminyltransferase, Golgi Apparatus | Uridine-5'-Diphosphate-N-Acetyl-Alpha-D-Glucosamine + Keratan Sulfate I Biosynthesis, Precursor 3 → Proton + Uridine Diphosphate + Keratan Sulfate I Biosynthesis, Precursor 4 | Golgi apparatus | 2.4.1.149 | B3GNT4 or B3GNT8 or B4GAT1 or QTGAL or B3GNT8 or B3GNT7 or B3GNT3 or B3GNT2 or B3GNT2 | 10747980, 11042166, 12061784, 12512857, 15560372, 15620693, 9405606
Galactose/N-Acetylglucosamine 6-O-Sulfotransferase, Golgi Apparatus | Keratan Sulfate I Biosynthesis, Precursor 4 + 3'-Phosphoadenylyl Sulfate → Proton + Keratan Sulfate I Biosynthesis, Precursor 5 + Adenosine 3,5-Bismonophosphate | Golgi apparatus | - | CHST5 or CHST2 or CHST5 or CHST4 or CHST6 | 10330415, 10491328, 10913333, 11278593, 12403612, 12855678, 9722682
Beta-N-Acetylglucosaminylglycopeptide Beta-1, 4-Galactosyltransferase, Golgi | Uridine-5'-Diphosphate-D-Galactose + Keratan Sulfate I Biosynthesis, Precursor 5 → Proton + Uridine Diphosphate + Keratan Sulfate I Biosynthesis, Precursor 6 | Golgi apparatus | 2.4.1.38 | B4GALT2 or B4GALT3 or B4GALT1 or B4GALT5 or B4GALT2 | 12512857, 1903938, 3094506, 3144273, 9405390, 9435216
N-Acetyllactosaminide Beta-1, 3-N-Acetylglucosaminyltransferase, Golgi Apparatus | Uridine-5'-Diphosphate-N-Acetyl-Alpha-D-Glucosamine + Keratan Sulfate I Biosynthesis, Precursor 6 → Proton + Uridine Diphosphate + Keratan Sulfate I Biosynthesis, Precursor 7 | Golgi apparatus | 2.4.1.149 | B3GNT4 or B3GNT8 or B4GAT1 or QTGAL or B3GNT8 or B3GNT7 or B3GNT3 or B3GNT2 or B3GNT2 | 10747980, 11042166, 12061784, 12512857, 15560372, 15620693, 9405606
Galactose/N-Acetylglucosamine 6-O-Sulfotransferase, Golgi Apparatus | Keratan Sulfate I Biosynthesis, Precursor 7 + 3'-Phosphoadenylyl Sulfate → Proton + Keratan Sulfate I Biosynthesis, Precursor 8 + Adenosine 3,5-Bismonophosphate | Golgi apparatus | - | CHST5 or CHST2 or CHST5 or CHST4 or CHST6 | 10330415, 10491328, 10913333, 11278593, 12403612, 12855678, 9722682
Beta-N-Acetylglucosaminylglycopeptide Beta-1, 4-Galactosyltransferase, Golgi | Uridine-5'-Diphosphate-D-Galactose + Keratan Sulfate I Biosynthesis, Precursor 8 → Proton + Uridine Diphosphate + Keratan Sulfate I Biosynthesis, Precursor 9 | Golgi apparatus | 2.4.1.38 | B4GALT3 or B4GALT1 or B4GALT2 or B4GALT2 or B4GALT5 | 12512857, 1903938, 3094506, 3144273, 9405390, 9435216
N-Acetyllactosaminide Beta-1, 3-N-Acetylglucosaminyltransferase, Golgi Apparatus | Uridine-5'-Diphosphate-N-Acetyl-Alpha-D-Glucosamine + Keratan Sulfate I Biosynthesis, Precursor 9 → Proton + Uridine Diphosphate + Keratan Sulfate I Biosynthesis, Precursor 10 | Golgi apparatus | 2.4.1.149 | B3GNT4 or B3GNT8 or B4GAT1 or QTGAL or B3GNT8 or B3GNT7 or B3GNT3 or B3GNT2 or B3GNT2 | 10747980, 11042166, 12061784, 12512857, 15560372, 15620693, 9405606
Galactose/N-Acetylglucosamine 6-O-Sulfotransferase, Golgi Apparatus | Keratan Sulfate I Biosynthesis, Precursor 10 + 3'-Phosphoadenylyl Sulfate → Proton + Keratan Sulfate I Biosynthesis, Precursor 11 + Adenosine 3,5-Bismonophosphate | Golgi apparatus | - | CHST5 or CHST2 or CHST5 or CHST4 or CHST6 | 10330415, 10491328, 10913333, 11278593, 12403612, 12855678, 9722682
Beta-N-Acetylglucosaminylglycopeptide Beta-1, 4-Galactosyltransferase, Golgi | Uridine-5'-Diphosphate-D-Galactose + Keratan Sulfate I Biosynthesis, Precursor 11 → Proton + Uridine Diphosphate + Keratan Sulfate I Biosynthesis, Precursor 12 | Golgi apparatus | 2.4.1.38 | B4GALT3 or B4GALT1 or B4GALT2 or B4GALT2 or B4GALT5 | 12512857, 1903938, 3094506, 3144273, 9405390, 9435216
N-Acetyllactosaminide Beta-1, 3-N-Acetylglucosaminyltransferase, Golgi Apparatus | Uridine-5'-Diphosphate-N-Acetyl-Alpha-D-Glucosamine + Keratan Sulfate I Biosynthesis, Precursor 12 → Proton + Uridine Diphosphate + Keratan Sulfate I Biosynthesis, Precursor 13 | Golgi apparatus | 2.4.1.149 | B3GNT4 or B3GNT8 or B4GAT1 or QTGAL or B3GNT8 or B3GNT7 or B3GNT3 or B3GNT2 or B3GNT2 | 10747980, 11042166, 12061784, 12512857, 15560372, 15620693, 9405606
Galactose/N-Acetylglucosamine 6-O-Sulfotransferase, Golgi Apparatus | Keratan Sulfate I Biosynthesis, Precursor 13 + 3'-Phosphoadenylyl Sulfate → Proton + Keratan Sulfate I Biosynthesis, Precursor 14 + Adenosine 3,5-Bismonophosphate | Golgi apparatus | - | CHST5 or CHST2 or CHST5 or CHST4 or CHST6 | 10330415, 10491328, 10913333, 11278593, 12403612, 12855678, 9722682
Beta-N-Acetylglucosaminylglycopeptide Beta-1, 4-Galactosyltransferase, Golgi | Uridine-5'-Diphosphate-D-Galactose + Keratan Sulfate I Biosynthesis, Precursor 14 → Proton + Uridine Diphosphate + Keratan Sulfate I Biosynthesis, Precursor 15 | Golgi apparatus | 2.4.1.38 | B4GALT5 or B4GALT1 or B4GALT3 or B4GALT2 or B4GALT2 | 12512857, 1903938, 3094506, 3144273, 9405390, 9435216
N-Acetyllactosaminide Beta-1, 3-N-Acetylglucosaminyltransferase, Golgi Apparatus | Uridine-5'-Diphosphate-N-Acetyl-Alpha-D-Glucosamine + Keratan Sulfate I Biosynthesis, Precursor 15 → Proton + Uridine Diphosphate + Keratan Sulfate I Biosynthesis, Precursor 16 | Golgi apparatus | 2.4.1.149 | QTGAL or B3GNT4 or B3GNT3 or B3GNT8 or B3GNT2 or B3GNT8 or B3GNT2 or B4GAT1 or B3GNT7 | 10747980, 11042166, 12061784, 12512857, 15560372, 15620693, 9405606
Galactose/N-Acetylglucosamine 6-O-Sulfotransferase, Golgi Apparatus | Keratan Sulfate I Biosynthesis, Precursor 16 + 3'-Phosphoadenylyl Sulfate → Proton + Keratan Sulfate I Biosynthesis, Precursor 17 + Adenosine 3,5-Bismonophosphate | Golgi apparatus | - | CHST5 or CHST2 or CHST5 or CHST4 or CHST6 | 10330415, 10491328, 10913333, 11278593, 12403612, 12855678, 9722682
Beta-N-Acetylglucosaminylglycopeptide Beta-1, 4-Galactosyltransferase, Golgi | Uridine-5'-Diphosphate-D-Galactose + Keratan Sulfate I Biosynthesis, Precursor 17 → Proton + Uridine Diphosphate + Keratan Sulfate I Biosynthesis, Precursor 18 | Golgi apparatus | 2.4.1.38 | B4GALT3 or B4GALT2 or B4GALT2 or B4GALT1 or B4GALT5 | 12512857, 1903938, 3094506, 3144273, 9405390, 9435216
N-Acetyllactosaminide Beta-1, 3-N-Acetylglucosaminyltransferase, Golgi Apparatus | Uridine-5'-Diphosphate-N-Acetyl-Alpha-D-Glucosamine + Keratan Sulfate I Biosynthesis, Precursor 18 → Proton + Uridine Diphosphate + Keratan Sulfate I Biosynthesis, Precursor 19 | Golgi apparatus | 2.4.1.149 | B3GNT4 or B3GNT2 or B4GAT1 or QTGAL or B3GNT8 or B3GNT7 or B3GNT8 or B3GNT3 or B3GNT2 | 10747980, 11042166, 12061784, 12512857, 15560372, 15620693, 9405606
Galactose/N-Acetylglucosamine 6-O-Sulfotransferase, Golgi Apparatus | Keratan Sulfate I Biosynthesis, Precursor 19 + 3'-Phosphoadenylyl Sulfate → Proton + Keratan Sulfate I Biosynthesis, Precursor 20 + Adenosine 3,5-Bismonophosphate | Golgi apparatus | 2.8.2.17 | CHST5 or CHST2 or CHST5 or CHST4 or CHST6 | 10330415, 10491328, 10913333, 11278593, 12403612, 12855678, 9722682
Beta-N-Acetylglucosaminylglycopeptide Beta-1, 4-Galactosyltransferase, Golgi | Uridine-5'-Diphosphate-D-Galactose + Keratan Sulfate I Biosynthesis, Precursor 20 → Proton + Uridine Diphosphate + Keratan Sulfate I Biosynthesis, Precursor 21 | Golgi apparatus | 2.4.1.38 | B4GALT3 or B4GALT1 or B4GALT2 or B4GALT2 or B4GALT5 | 12512857, 1903938, 3094506, 3144273, 9405390, 9435216
N-Acetyllactosaminide Beta-1, 3-N-Acetylglucosaminyltransferase, Golgi Apparatus | Uridine-5'-Diphosphate-N-Acetyl-Alpha-D-Glucosamine + Keratan Sulfate I Biosynthesis, Precursor 21 → Proton + Uridine Diphosphate + Keratan Sulfate I Biosynthesis, Precursor 22 | Golgi apparatus | 2.4.1.149 | B3GNT4 or B3GNT8 or B4GAT1 or QTGAL or B3GNT8 or B3GNT7 or B3GNT3 or B3GNT2 or B3GNT2 | 10747980, 11042166, 12061784, 12512857, 15560372, 15620693, 9405606
Galactose/N-Acetylglucosamine 6-O-Sulfotransferase, Golgi Apparatus | Keratan Sulfate I Biosynthesis, Precursor 22 + 3'-Phosphoadenylyl Sulfate → Proton + Keratan Sulfate I Biosynthesis, Precursor 23 + Adenosine 3,5-Bismonophosphate | Golgi apparatus | 2.8.2.23 | CHST5 or CHST2 or CHST5 or CHST4 or CHST6 | 10330415, 10491328, 10913333, 11278593, 12403612, 12855678, 9722682
Beta-N-Acetylglucosaminylglycopeptide Beta-1, 4-Galactosyltransferase, Golgi | Uridine-5'-Diphosphate-D-Galactose + Keratan Sulfate I Biosynthesis, Precursor 23 → Proton + Uridine Diphosphate + Keratan Sulfate I Biosynthesis, Precursor 24 | Golgi apparatus | 2.4.1.38 | B4GALT3 or B4GALT1 or B4GALT2 or B4GALT2 or B4GALT5 | 12512857, 1903938, 3094506, 3144273, 9405390, 9435216
N-Acetyllactosaminide Beta-1, 3-N-Acetylglucosaminyltransferase, Golgi Apparatus | Uridine-5'-Diphosphate-N-Acetyl-Alpha-D-Glucosamine + Keratan Sulfate I Biosynthesis, Precursor 24 → Proton + Uridine Diphosphate + Keratan Sulfate I Biosynthesis, Precursor 25 | Golgi apparatus | 2.4.1.149 | B3GNT4 or B3GNT8 or B4GAT1 or QTGAL or B3GNT8 or B3GNT7 or B3GNT3 or B3GNT2 or B3GNT2 | 10747980, 11042166, 12061784, 12512857, 15560372, 15620693, 9405606
Galactose/N-Acetylglucosamine 6-O-Sulfotransferase, Golgi Apparatus | Keratan Sulfate I Biosynthesis, Precursor 25 + 3'-Phosphoadenylyl Sulfate → Proton + Keratan Sulfate I Biosynthesis, Precursor 26 + Adenosine 3,5-Bismonophosphate | Golgi apparatus | 3.1.6.15 | CHST5 or CHST2 or CHST5 or CHST4 or CHST6 | 10330415, 10491328, 10913333, 11278593, 12403612, 12855678, 9722682
Beta-N-Acetylglucosaminylglycopeptide Beta-1, 4-Galactosyltransferase, Golgi | Uridine-5'-Diphosphate-D-Galactose + Keratan Sulfate I Biosynthesis, Precursor 26 → Proton + Uridine Diphosphate + Keratan Sulfate I Biosynthesis, Precursor 27 | Golgi apparatus | 2.4.1.38 | B4GALT3 or B4GALT2 or B4GALT2 or B4GALT1 or B4GALT5 | 12512857, 1903938, 3094506, 3144273, 9405390, 9435216
N-Acetyllactosaminide Beta-1, 3-N-Acetylglucosaminyltransferase, Golgi Apparatus | Uridine-5'-Diphosphate-N-Acetyl-Alpha-D-Glucosamine + Keratan Sulfate I Biosynthesis, Precursor 27 → Proton + Uridine Diphosphate + Keratan Sulfate I Biosynthesis, Precursor 28 | Golgi apparatus | 2.4.1.149 | B3GNT4 or B3GNT8 or B4GAT1 or QTGAL or B3GNT8 or B3GNT7 or B3GNT3 or B3GNT2 or B3GNT2 | 10747980, 11042166, 12061784, 12512857, 15560372, 15620693, 9405606
Galactose/N-Acetylglucosamine 6-O-Sulfotransferase, Golgi Apparatus | Keratan Sulfate I Biosynthesis, Precursor 28 + 3'-Phosphoadenylyl Sulfate → Proton + Keratan Sulfate I Biosynthesis, Precursor 29 + Adenosine 3,5-Bismonophosphate | Golgi apparatus | 3.1.6.15 | CHST5 or CHST2 or CHST4 or CHST6 or CHST5 | 10330415, 10491328, 10913333, 11278593, 12403612, 12855678, 9722682
Beta-N-Acetylglucosaminylglycopeptide Beta-1, 4-Galactosyltransferase, Golgi | Uridine-5'-Diphosphate-D-Galactose + Keratan Sulfate I Biosynthesis, Precursor 29 → Proton + Uridine Diphosphate + Keratan Sulfate I Biosynthesis, Precursor 30 | Golgi apparatus | 2.4.1.38 | B4GALT3 or B4GALT1 or B4GALT2 or B4GALT2 or B4GALT5 | 12512857, 1903938, 3094506, 3144273, 9405390, 9435216
N-Acetyllactosaminide Beta-1, 3-N-Acetylglucosaminyltransferase, Golgi Apparatus | Uridine-5'-Diphosphate-N-Acetyl-Alpha-D-Glucosamine + Keratan Sulfate I Biosynthesis, Precursor 30 → Proton + Uridine Diphosphate + Keratan Sulfate I Biosynthesis, Precursor 31 | Golgi apparatus | 2.4.1.149 | B3GNT4 or B3GNT8 or B4GAT1 or QTGAL or B3GNT8 or B3GNT7 or B3GNT3 or B3GNT2 or B3GNT2 | 10747980, 11042166, 12061784, 12512857, 15560372, 15620693, 9405606
Galactose/N-Acetylglucosamine 6-O-Sulfotransferase, Golgi Apparatus | Keratan Sulfate I Biosynthesis, Precursor 31 + 3'-Phosphoadenylyl Sulfate → Proton + Keratan Sulfate I Biosynthesis, Precursor 32 + Adenosine 3,5-Bismonophosphate | Golgi apparatus | 3.1.6.15 | CHST6 or CHST4 or CHST5 or CHST5 or CHST2 | 10330415, 10491328, 10913333, 11278593, 12403612, 12855678, 9722682
Beta-N-Acetylglucosaminylglycopeptide Beta-1, 4-Galactosyltransferase, Golgi | Uridine-5'-Diphosphate-D-Galactose + Keratan Sulfate I Biosynthesis, Precursor 32 → Proton + Uridine Diphosphate + Keratan Sulfate I Biosynthesis, Precursor 33 | Golgi apparatus | 2.4.1.38 | B4GALT3 or B4GALT1 or B4GALT2 or B4GALT2 or B4GALT5 | 12512857, 1903938, 3094506, 3144273, 9405390, 9435216
N-Acetyllactosaminide Beta-1, 3-N-Acetylglucosaminyltransferase, Golgi Apparatus | Uridine-5'-Diphosphate-N-Acetyl-Alpha-D-Glucosamine + Keratan Sulfate I Biosynthesis, Precursor 33 → Proton + Uridine Diphosphate + Keratan Sulfate I Biosynthesis, Precursor 34 | Golgi apparatus | 2.4.1.149 | B3GNT4 or B3GNT8 or B4GAT1 or QTGAL or B3GNT8 or B3GNT7 or B3GNT3 or B3GNT2 or B3GNT2 | 10747980, 11042166, 12061784, 12512857, 15560372, 15620693, 9405606
Galactose/N-Acetylglucosamine 6-O-Sulfotransferase, Golgi Apparatus | Keratan Sulfate I Biosynthesis, Precursor 34 + 3'-Phosphoadenylyl Sulfate → Proton + Keratan Sulfate I Biosynthesis, Precursor 35 + Adenosine 3,5-Bismonophosphate | Golgi apparatus | 2.8.2.5 | CHST5 or CHST2 or CHST5 or CHST4 or CHST6 | 10330415, 10491328, 10913333, 11278593, 12403612, 12855678, 9722682
Beta-N-Acetylglucosaminylglycopeptide Beta-1, 4-Galactosyltransferase, Golgi | Uridine-5'-Diphosphate-D-Galactose + Keratan Sulfate I Biosynthesis, Precursor 35 → Proton + Uridine Diphosphate + Keratan Sulfate I Biosynthesis, Precursor 36 | Golgi apparatus | 2.4.1.38 | B4GALT3 or B4GALT2 or B4GALT2 or B4GALT1 or B4GALT5 | 12512857, 1903938, 3094506, 3144273, 9405390, 9435216
Galactose/N-Acetylglucosamine 6-O-Sulfotransferase, Golgi Apparatus | Keratan Sulfate I Biosynthesis, Precursor 36 + 3'-Phosphoadenylyl Sulfate → Proton + Adenosine 3,5-Bismonophosphate + Keratan Sulfate I | Golgi apparatus | 2.8.2.5 | CHST1 or CHST3 | 12403612, 8991509, 9405439, 9714738

Subsystem: Keratan sulfate synthesis